Agrobacterium tumefaciens str. C58 SEED model (migp11/consistency-analysis): pyrimidine conversions
Organism: Agrobacterium fabrum str. C58
31 reactions and 22 genes.

1. ATP:CMP phosphotransferase (rxn00364), EC 2.7.4.14
   ATP + CMP <=> ADP + CDP  (cytosol)
   Genes: peg.3566

2. ATP:nucleoside-diphosphate phosphatransferase (rxn00409), EC 2.7.4.6
   ATP + CDP <=> ADP + CTP  (cytosol)
   Genes: peg.2358

3. UTP:ammonia ligase(ADP-forming) (rxn00410), EC 6.3.4.2
   ATP + NH3 + UTP <=> ADP + Phosphate + CTP + 2 H+  (cytosol)
   Genes: (peg.2667) or (peg.5101)

4. CTP aminohydrolase (rxn00407), EC 3.5.4.13
   H2O + CTP + H+ => NH3 + UTP  (cytosol)
   Genes: peg.1268

5. ATP:nucleoside-diphosphate phosphatransferase (rxn00117), EC 2.7.4.6
   ATP + UDP <=> ADP + UTP  (cytosol)
   Genes: peg.2358

6. UTP:ammonia ligase(ADP-forming) (rxn00412), EC 6.3.4.2
   H2O + ATP + L-Glutamine + UTP => ADP + Phosphate + DL-Glutaminic acid + CTP + 2 H+  (cytosol)
   Genes: (peg.2667) or (peg.5101)

7. 2',3'-Cyclic UMP 3'-nucleotidohydrolase (rxn02522), EC 3.1.4.16
   H2O + 2',3'-Cyclic UMP => 3'-UMP  (cytosol)
   Genes: peg.631

8. ATP:nucleoside-diphosphate phosphatransferase (rxn00515), EC 2.7.4.6
   ATP + IDP <=> ADP + ITP  (cytosol)
   Genes: peg.2358

9. 5-Methylcytosine aminohydrolase (rxn01025), EC 3.5.4.1
   H2O + H+ + 5-Methylcytosine => NH3 + Thymine  (cytosol)
   Genes: peg.4461

10. Thymidine:orthophosphate deoxyribosyltransferase (rxn01146), EC 2.4.2.4
   Phosphate + H+ + Thymidine <=> Thymine + deoxyribose-1-phosphate  (cytosol)
   Genes: peg.900

11. deoxyuridine:orthophosphate 2-deoxy-D-ribosyltransferase (rxn01799), EC 2.4.2.1
   Phosphate + H+ + Deoxyuridine <=> Uracil + deoxyribose-1-phosphate  (cytosol)
   Genes: (peg.1555) or (peg.898)

12. UMP:pyrophosphate phosphoribosyltransferase (rxn00711), EC 2.4.2.9
   Uracil + PRPP => PPi + UMP  (cytosol)
   Genes: peg.902

13. Uridine 5'-monophosphate phosphohydrolase (rxn00708), EC 3.1.3.5
   H2O + UMP => Phosphate + H+ + Uridine  (cytosol)
   Genes: peg.2914

14. 2'-Deoxycytidine 5'-monophosphate phosphohydrolase (rxn01218), EC 3.1.3.5
   H2O + dCMP => Phosphate + H+ + Deoxycytidine  (cytosol)
   Genes: peg.2914

15. Deoxycytidine aminohydrolase (rxn01800), EC 3.5.4.5
   H2O + H+ + Deoxycytidine => NH3 + Deoxyuridine  (cytosol)
   Genes: peg.897

16. ATP:deoxyuridine 5'-phosphotransferase (rxn01518), EC 2.7.1.21
   ATP + Deoxyuridine <=> ADP + dUMP  (cytosol)
   Genes: peg.2214

17. 5,10-Methylenetetrahydrofolate:dUMP C-methyltransferase (rxn01520), EC 2.1.1.45
   5-10-Methylenetetrahydrofolate + dUMP => dTMP + Dihydrofolate  (cytosol)
   Genes: peg.415

18. ATP:dTMP phosphotransferase (rxn01513), EC 2.7.4.9
   ATP + dTMP <=> ADP + dTDP  (cytosol)
   Genes: peg.1972

19. ATP:nucleoside-diphosphate phosphatransferase (rxn01512), EC 2.7.4.6
   ATP + dTDP <=> ADP + TTP  (cytosol)
   Genes: peg.2358

20. ATP:thymidine 5'-phosphotransferase (rxn01143), EC 2.7.1.21
   ATP + Thymidine <=> ADP + dTMP  (cytosol)
   Genes: peg.2214

21. Thymidylate 5'-phosphohydrolase (rxn01145), EC 3.1.3.5
   H2O + dTMP => Phosphate + H+ + Thymidine  (cytosol)
   Genes: peg.2914

22. ATP:nucleoside-diphosphate phosphatransferase (rxn01678), EC 2.7.4.6
   ATP + dUDP <=> ADP + dUTP  (cytosol)
   Genes: peg.2358

23. 2',3'-Cyclic CMP 3'-nucleotidohydrolase (rxn02762), EC 3.1.4.16
   H2O + 2',3'-Cyclic CMP => 3'-CMP  (cytosol)
   Genes: peg.631

24. Cytosine aminohydrolase (rxn00717), EC 3.5.4.1
   H2O + H+ + Cytosine => NH3 + Uracil  (cytosol)
   Genes: peg.4461

25. P1,P4-Bis(5'-nucleosyl)-tetraphosphate nucleotidohydrolase (rxn00714), EC 3.6.1.17
   H2O + UppppU => UTP + UMP  (cytosol)
   Genes: (peg.1710) or (peg.2968) or (peg.5351)

26. TRDR (rxn05289), EC 1.8.1.9
   NADPH + H+ + trdox <=> NADP + trdrd  (cytosol)
   Genes: (peg.1003) or (peg.2672) or (peg.41)

27. ATP:CMP phosphotransferase (rxn01219), EC 2.7.4.14
   ATP + dCMP <=> ADP + dCDP  (cytosol)
   Genes: peg.3566

28. ATP:nucleoside-diphosphate phosphatransferase (rxn01673), EC 2.7.4.6
   ATP + dCDP <=> ADP + dCTP  (cytosol)
   Genes: peg.2358

29. dCTP aminohydrolase (rxn01672), EC 3.5.4.13
   H2O + H+ + dCTP => NH3 + dUTP  (cytosol)
   Genes: peg.1268

30. Cytidine-5'-monophosphate phosphohydrolase (rxn00363), EC 3.1.3.5
   H2O + CMP => Phosphate + H+ + Cytidine  (cytosol)
   Genes: peg.2914

31. Cytidine aminohydrolase (rxn01368), EC 3.5.4.5
   H2O + H+ + Cytidine => NH3 + Uridine  (cytosol)
   Genes: peg.897

Genes: peg.2914, peg.1972, peg.3566, peg.631, peg.2358, peg.4461, peg.415, peg.897, peg.900, peg.1268, peg.2214, peg.1710, peg.2968, peg.5351, peg.1003, peg.2672, peg.41, peg.2667, peg.5101, peg.902, peg.1555, peg.898